Fructose and mannose metabolism in Mycobacterium tuberculosis
Subsystem of Mycobacterium_tuberculosis_SEED_model (slillington/Mtb_inhibition), a genome-scale metabolic model of Mycobacterium tuberculosis. It holds 3 reactions and 8 genes.
The model file names no subsystems; reactions are grouped by the subsystem or pathway that their identifiers have in BiGG, VMH, KEGG or MetaCyc, so a group may be only a fragment of its pathway.

reaction | equation | compartment | EC | gene rule | PMID
GTP:alpha-D-mannose-1-phosphate guanylyltransferase | GTP + D-Mannose1-phosphate <=> PPi + GDP-mannose | cytosol_0 | 2.7.7.13 | (WP_003417097.1 or BKU49_RS17140) or (WP_003417097.1 or BKU49_RS17140) | -
GDP mannose 4 6 hydro lyase GDP 4 dehydro 6 deoxy D mannose forming | GDP-mannose => H2O + GDP-4-dehydro-D-rhamnose | cytosol_0 | 4.2.1.47 | WP_003400829.1 or BKU49_RS00600 or WP_003407639.1 or BKU49_RS07985 | -
ATP:D-fructose-1-phosphate 6-phosphotransferase | ATP + D-fructose-1-phosphate <=> ADP + H+ + D-fructose-1,6-bisphosphate | cytosol_0 | 2.7.1.56 | BKU49_RS03205 or WP_003906403.1 | -